v4.1.2 (Halion1/dFBA-Y.lipo): Valine, leucine and isoleucine biosynthesis
Organism: Yarrowia lipolytica
22 reactions and 11 genes.

1. 2-oxo-4-methyl-3-carboxypentanoate decarboxylation (y000030), EC 2.6.1.42
   (2S)-2-isopropyl-3-oxosuccinate + H+ => 4-methyl-2-oxopentanoate + carbon dioxide  (mitochondrion)
   Genes: YALI0D01265g
   Note: Reaction included due to orthology and bidirectional BLAST with S. cerevisiae gene, added by getModelFromHomology

2. leucine transaminase (y000700), EC 2.6.1.42
   2-oxoglutarate + L-leucine <=> 4-methyl-2-oxopentanoate + L-glutamate  (mitochondrion)
   Genes: YALI0D01265g
   Evidence: PMID 8798704
   Note: Reaction included due to orthology and bidirectional BLAST with S. cerevisiae gene, added by getModelFromHomology

3. isoleucine transaminase (y000664), EC 2.6.1.42
   2-oxoglutarate + L-isoleucine <=> (S)-3-methyl-2-oxopentanoate + L-glutamate  (mitochondrion)
   Genes: YALI0D01265g
   Evidence: PMID 8798704
   Note: Reaction included due to orthology and bidirectional BLAST with S. cerevisiae gene, added by getModelFromHomology

4. valine transaminase, mitochondiral (y001088), EC 2.6.1.42
   2-oxoglutarate + L-valine <=> 3-methyl-2-oxobutanoate + L-glutamate  (mitochondrion)
   Genes: YALI0D01265g
   Evidence: PMID 9748245
   Note: Reaction included due to orthology and bidirectional BLAST with S. cerevisiae gene, added by getModelFromHomology

5. 2-isopropylmalate synthase (y000025), EC 2.3.3.13
   3-methyl-2-oxobutanoate + acetyl-CoA + H2O => coenzyme A + H+ + 2-isopropylmalate  (mitochondrion)
   Genes: YALI0B07447g
   Evidence: PMID 6090272
   Note: Reaction included due to bidirectional BLAST with S. cerevisiae gene, added by getModelFromHomology

6. 3-isopropylmalate dehydratase (y000060), EC 4.2.1.33
   (2R,3S)-3-isopropylmalate <=> 2-isopropylmaleic acid + H2O  (cytoplasm)
   Genes: YALI0B01364g
   Evidence: PMID 3071717
   Note: Reaction included due to orthology and bidirectional BLAST with S. cerevisiae gene, added by getModelFromHomology

7. 2-isopropylmalate hydratase (y000023), EC 4.2.1.33
   2-isopropylmaleic acid + H2O <=> 2-isopropylmalate  (cytoplasm)
   Genes: YALI0B01364g
   Evidence: PMID 3071717
   Note: Reaction included due to orthology and bidirectional BLAST with S. cerevisiae gene, added by getModelFromHomology

8. 3-isopropylmalate dehydrogenase (y000061), EC 1.1.1.85
   (2R,3S)-3-isopropylmalate + NAD => (2S)-2-isopropyl-3-oxosuccinate + H+ + NADH  (cytoplasm)
   Genes: YALI0C00407g
   Evidence: PMID 6297759
   Note: Identified by MENECO to produce biomass components

9. 2-oxo-4-methyl-3-carboxypentanoate decarboxylation (y000029), EC 2.6.1.42
   (2S)-2-isopropyl-3-oxosuccinate + H+ => 4-methyl-2-oxopentanoate + carbon dioxide  (cytoplasm)
   Genes: YALI0F19910g
   Note: Reaction included due to orthology and bidirectional BLAST with S. cerevisiae gene, added by getModelFromHomology

10. leucine transaminase (y000699), EC 2.6.1.42
   2-oxoglutarate + L-leucine <=> 4-methyl-2-oxopentanoate + L-glutamate  (cytoplasm)
   Genes: YALI0F19910g
   Evidence: PMID 9748245
   Note: Reaction included due to orthology and bidirectional BLAST with S. cerevisiae gene, added by getModelFromHomology

11. isoleucine transaminase (y000663), EC 2.6.1.42
   2-oxoglutarate + L-isoleucine <=> (S)-3-methyl-2-oxopentanoate + L-glutamate  (cytoplasm)
   Genes: YALI0F19910g
   Evidence: PMID 8798704
   Note: Reaction included due to orthology and bidirectional BLAST with S. cerevisiae gene, added by getModelFromHomology

12. valine transaminase (y001087), EC 2.6.1.42
   2-oxoglutarate + L-valine <=> 3-methyl-2-oxobutanoate + L-glutamate  (cytoplasm)
   Genes: YALI0F19910g
   Evidence: PMID 9748245
   Note: Reaction included due to orthology and bidirectional BLAST with S. cerevisiae gene, added by getModelFromHomology

13. 2-isopropylmalate synthase (y000024), EC 2.3.3.13
   3-methyl-2-oxobutanoate + acetyl-CoA + H2O => 2-isopropylmalate + coenzyme A + H+  (cytoplasm)
   Genes: YALI0B07447g
   Evidence: PMID 6090272
   Note: Reaction included due to bidirectional BLAST with S. cerevisiae gene, added by getModelFromHomology

14. acetolactate synthase (y000097), EC 2.2.1.6
   H+ + 2 pyruvate => 2-acetyllactic acid + carbon dioxide  (mitochondrion)
   Genes: YALI0C00253g or (YALI0C09636g and YALI0C00253g)
   Evidence: PMID 8972574
   Note: Reaction included due to orthology and bidirectional BLAST with S. cerevisiae gene, added by getModelFromHomology, manual curated grRules

15. acetohydroxy acid isomeroreductase (y000096), EC 1.1.1.86
   2-acetyllactic acid + H+ + NADPH => (R)-2,3-dihydroxy-3-methylbutanoate + NADP(+)  (mitochondrion)
   Genes: YALI0D03135g
   Evidence: PMID 8972574
   Note: Reaction included due to orthology and bidirectional BLAST with S. cerevisiae gene, added by getModelFromHomology

16. dihydroxy-acid dehydratase (2,3-dihydroxy-3-methylbutanoate) (y000352), EC 4.2.1.9
   (R)-2,3-dihydroxy-3-methylbutanoate => 3-methyl-2-oxobutanoate + H2O  (mitochondrion)
   Genes: YALI0C23408g
   Evidence: PMID 14576278
   Note: Reaction included due to orthology and bidirectional BLAST with S. cerevisiae gene, added by getModelFromHomology

17. L-serine deaminase (y000689), EC 4.3.1.17, 4.3.1.19
   L-serine => ammonium + pyruvate  (cytoplasm)
   Genes: YALI0E10307g
   Evidence: PMID 2194168
   Note: Reaction included due to bidirectional BLAST with S. cerevisiae gene, added by getModelFromHomology

18. L-threonine deaminase (y000692), EC 4.3.1.17, 4.3.1.19
   L-threonine => 2-oxobutanoate + ammonium  (cytoplasm)
   Genes: YALI0E10307g
   Evidence: PMID 1628804
   Note: Reaction included due to bidirectional BLAST with S. cerevisiae gene, added by getModelFromHomology

19. L-threonine deaminase (y000693), EC 4.3.1.19
   L-threonine => 2-oxobutanoate + ammonium  (mitochondrion)
   Genes: YALI0D02497g
   Evidence: PMID 3289762
   Note: Reaction included due to orthology and bidirectional BLAST with S. cerevisiae gene, added by getModelFromHomology

20. 2-aceto-2-hydroxybutanoate synthase (y000016), EC 2.2.1.6
   2-oxobutanoate + H+ + pyruvate => (S)-2-acetyl-2-hydroxybutanoate + carbon dioxide  (mitochondrion)
   Genes: YALI0C00253g or (YALI0C09636g and YALI0C00253g)
   Evidence: PMID 8972574
   Note: Reaction included due to orthology and bidirectional BLAST with S. cerevisiae gene, added by getModelFromHomology, manual curated grRules

21. ketol-acid reductoisomerase (2-aceto-2-hydroxybutanoate) (y000669), EC 1.1.1.86
   (S)-2-acetyl-2-hydroxybutanoate + H+ + NADPH => (2R,3R)-2,3-dihydroxy-3-methylpentanoate + NADP(+)  (mitochondrion)
   Genes: YALI0D03135g
   Evidence: PMID 3027658
   Note: Reaction included due to orthology and bidirectional BLAST with S. cerevisiae gene, added by getModelFromHomology

22. dihydroxy-acid dehydratase (2,3-dihydroxy-3-methylpentanoate) (y000353), EC 4.2.1.9
   (2R,3R)-2,3-dihydroxy-3-methylpentanoate => (S)-3-methyl-2-oxopentanoate + H2O  (mitochondrion)
   Genes: YALI0C23408g
   Evidence: PMID 14576278
   Note: Reaction included due to orthology and bidirectional BLAST with S. cerevisiae gene, added by getModelFromHomology

Genes: YALI0C00253g, YALI0C09636g, YALI0B01364g, YALI0B07447g, YALI0F19910g, YALI0D01265g, YALI0C00407g, YALI0D03135g, YALI0C23408g, YALI0E10307g, YALI0D02497g